Glycolysis/gluconeogenesis in Staphylococcus aureus subsp aureus CIG1233
Subsystem of AGORA2 Staphylococcus aureus subsp aureus CIG1233, a genome-scale metabolic model of Staphylococcus aureus subsp aureus CIG1233, version 2.01. It holds 33 reactions and 33 genes.

- Water + Salicin 6-phosphate -> 2-(Hydroxymethyl)phenol + D-Glucose 6-phosphate in the cytosol. 6-phospho-beta-glucosidase (EC 3.2.1.86), encoded by DH53_RS08060.
- D-Glucose 6-phosphate <-> beta-D-glucose 6-phosphate in the cytosol. alpha-D-Glucose 6-phosphate ketol-isomerase (EC 5.3.1.9), encoded by DH53_RS11390.
- beta-D-glucose 6-phosphate <-> D-Fructose 6-phosphate in the cytosol. beta-D-Glucose 6-phosphate ketol-isomerase (EC 5.3.1.9), encoded by DH53_RS11390.
- ATP + D-Fructose 6-phosphate -> ADP + D-Fructose 1,6-bisphosphate + proton in the cytosol. Phosphofructokinase (EC 2.7.1.11), encoded by 931447.3.2333_22.peg.
- D-Fructose 1,6-bisphosphate <-> Dihydroxyacetone phosphate + Glyceraldehyde 3-phosphate in the cytosol. Fructose-Bisphosphate Aldolase (EC 4.1.2.13), encoded by 931447.3.2781_5.peg or 931447.3.434_4.peg.
- Dihydroxyacetone phosphate <-> Glyceraldehyde 3-phosphate in the cytosol. Triose-Phosphate Isomerase (EC 5.3.1.1), encoded by 931447.3.1392_45.peg.
- Glyceraldehyde 3-phosphate + Nicotinamide adenine dinucleotide + hydrogenphosphate <-> 3-Phospho-D-glyceroyl phosphate + proton + Nicotinamide adenine dinucleotide - reduced in the cytosol. Glyceraldehyde-3-Phosphate Dehydrogenase (EC 1.2.1.12, 1.2.1.59), no gene assigned.
- 3-Phospho-D-glyceroyl phosphate + Water -> 3-Phospho-D-glycerate + proton + hydrogenphosphate in the cytosol. Acylphosphatase (EC 3.6.1.7), encoded by DH53_RS13890.
- 3-Phospho-D-glycerate + ATP <-> 3-Phospho-D-glyceroyl phosphate + ADP in the cytosol. Phosphoglycerate Kinase (EC 2.7.2.3), encoded by 931447.3.1391_30.peg.
- Glyceraldehyde 3-phosphate + Nicotinamide adenine dinucleotide phosphate + hydrogenphosphate <-> 3-Phospho-D-glyceroyl phosphate + proton + Nicotinamide adenine dinucleotide phosphate - reduced in the cytosol. D-Glyceraldehyde-3-phosphate:NADP+ oxidoreductase(phosphorylating) (EC 1.2.1.13, 1.2.1.59), encoded by DH53_RS15730.
- D-Glycerate 2-phosphate <-> 3-Phospho-D-glycerate in the cytosol. Phosphoglycerate Mutase (EC 5.4.2.1, 5.4.2.11, 5.4.2.12), encoded by 931447.3.1393_34.peg or 931447.3.256_33.peg.
- D-Fructose 1,6-bisphosphate + Water -> D-Fructose 6-phosphate + hydrogenphosphate in the cytosol. Fructose-Bisphosphatase (EC 3.1.3.11), encoded by 931447.3.345_9.peg.
- D-Glucose 6-phosphate <-> D-Fructose 6-phosphate in the cytosol. Glucose-6-Phosphate Isomerase (EC 5.3.1.9), encoded by 931447.3.1483_27.peg.
- D-Glucose 1-phosphate <-> D-Glucose 6-phosphate in the cytosol. Phosphoglucomutase (EC 5.4.2.2, 5.4.2.5, 5.4.2.8), no gene assigned.
- Water + Salicin 6-phosphate -> 2-(Hydroxymethyl)phenol + beta-D-glucose 6-phosphate in the cytosol. Salicin 6 phosphate glucohydrolase (EC 3.2.1.86), encoded by DH53_RS08060.
- Arbutin 6-phosphate + Water -> D-Glucose 6-phosphate + Hydroquinone in the cytosol. Arbutin 6-phosphate glucohydrolase (EC 3.2.1.86), encoded by DH53_RS08060.
- Arbutin 6-phosphate + Water -> beta-D-glucose 6-phosphate + Hydroquinone in the cytosol. Arbutin 6-phosphate glucohydrolase (EC 3.2.1.86), encoded by DH53_RS08060.
- Ethanol + Nicotinamide adenine dinucleotide <-> Acetaldehyde + proton + Nicotinamide adenine dinucleotide - reduced in the cytosol. alcohol dehydrogenase (ethanol) (EC 1.1.1.1, 1.1.1.71), encoded by DH53_RS06430 or DH53_RS09860 or DH53_RS07490.
- Acetaldehyde + Water + Nicotinamide adenine dinucleotide -> Acetate + 2 proton + Nicotinamide adenine dinucleotide - reduced in the cytosol. Aldehyde Dehydrogenase (Acetaldehyde, NAD) (EC 1.2.1.3, 1.2.1.5), encoded by DH53_RS18295 or DH53_RS17520.
- Acetate + ATP + Coenzyme A -> Acetyl-CoA + AMP + Diphosphate in the cytosol. Acetyl Coenzyme A Synthetase (EC 6.2.1.1), encoded by DH53_RS15985.
- S-Acetyldihydrolipoamide + Coenzyme A <-> Acetyl-CoA + dihydrolipoamide in the cytosol. pyruvate dehydrogenase (dihydrolipoamide) reversible (EC 2.3.1.12), encoded by DH53_RS12110.
- dihydrolipoamide + Nicotinamide adenine dinucleotide -> proton + lipoamide + Nicotinamide adenine dinucleotide - reduced in the cytosol. pyruvate dehydrogenase (dihydrolipoamide dehydrogenase) (EC 1.8.1.4), encoded by DH53_RS14835 or DH53_RS12115 or DH53_RS09795.
- Acetaldehyde + Thiamine diphosphate <-> Hydroxy ethyl Thiamin diphosphate in the cytosol. Thiamin diphosphate carboxylase, encoded by DH53_RS07675.
- D-Glyceraldehyde + Water + Nicotinamide adenine dinucleotide -> D-glycerate + 2 proton + Nicotinamide adenine dinucleotide - reduced in the cytosol. aldehyde dehydrogenase D glyceraldehyde NAD, encoded by DH53_RS18295 or DH53_RS17520.
- 6-Phospho-beta-D-glucosyl-(1,4)-D-glucose + Water -> D-Glucose 6-phosphate + D-glucose in the cytosol. 6-phospho-beta-glucosidase (EC 3.2.1.86), encoded by DH53_RS08060.
- beta D-glucose <-> D-glucose in the cytosol. aldose 1-epimerase (glucose), reversible (EC 5.1.3.3), encoded by DH53_RS04565.
- ATP + D-glucose -> ADP + D-Glucose 6-phosphate + proton in the cytosol. Hexokinase (D-Glucose:ATP) (EC 2.7.1.1, 2.7.1.2), encoded by DH53_RS14980.
- D-Glycerate 2-phosphate <-> Water + Phosphoenolpyruvate in the cytosol. Enolase (EC 4.2.1.11), encoded by 931447.3.1394_3.peg.
- ADP + proton + Phosphoenolpyruvate -> ATP + Pyruvate in the cytosol. Pyruvate Kinase (EC 2.7.1.40), encoded by 931447.3.2332_36.peg.
- L-lactate + Nicotinamide adenine dinucleotide <-> proton + Nicotinamide adenine dinucleotide - reduced + Pyruvate in the cytosol. L-Lactate Dehydrogenase (EC 1.1.1.27), encoded by DH53_RS07915 or DH53_RS05930.
- ATP + D-Fructose 1-phosphate -> ADP + D-Fructose 1,6-bisphosphate + proton in the cytosol. fructose-1-phosphate kinase (EC 2.7.1.56), encoded by DH53_RS03815 and DH53_RS10520.
- ATP + beta D-glucose -> ADP + beta-D-glucose 6-phosphate + proton in the cytosol. ATPD-glucose 6-phosphotransferase (EC 2.7.1.1), encoded by DH53_RS14980.
- ATP + D-Tagatose 6-phosphate -> ADP + proton + D-Tagatose 1,6-biphosphate in the cytosol. Phosphofructokinase (EC 2.7.1.11), encoded by (DH53_RS03815 and DH53_RS10520) or DH53_RS15790.